Cysteine and methionine metabolism in Bifidobacterium animalis subsp. lactis Bi-07
Subsystem of Path2Models BMID000000142303, a genome-scale metabolic model of Bifidobacterium animalis subsp. lactis Bi-07. It holds 28 reactions and 21 genes.
The model assigns no subsystems; reactions are grouped by the KEGG pathway of their KEGG reaction, so a group may be only a fragment of its pathway. Arrows are two-way because the pipeline did not curate directions.

1. L-serine hydro-lyase (adding homocysteine; L-cystathionine-forming), EC 4.2.1.22
   H2O + L-cystathionine dizwitterion <=> homocysteine zwitterion + L-serine  (intracellular)
   Genes: W91_0587

2. L-cystathionine L-homocysteine-lyase (deaminating; pyruvate-forming), EC 4.4.1.8
   H2O + L-cystathionine dizwitterion <=> homocysteine zwitterion + NH4(+) + pyruvate  (intracellular)
   Genes: W91_0449 or W91_0973 or W91_1099

3. 5-Methyltetrahydropteroyltri-L-glutamate:L-homocysteine S-methyltransferase, EC 2.1.1.14
   homocysteine zwitterion + 5-methyltetrahydropteroyltri-L-glutamate(4-) <=> tetrahydropteroyltri-L-glutamate(4-) + L-methionine zwitterion  (intracellular)
   Genes: W91_0907

4. R07396, EC 2.6.1.2, 2.6.1.42, 2.6.1.5, 2.6.1.57, 2.6.1.6, 2.6.1.73
   4-methylthio-2-oxobutanoate + L-glutamate <=> 2-oxoglutarate + L-methionine zwitterion  (intracellular)
   Genes: W91_1303

5. L-cysteate:2-oxoglutarate aminotransferase, EC 2.6.1.1
   2-oxoglutarate + L-cysteate(1-) <=> 3-sulfonatopyruvate(2-) + L-glutamate  (intracellular)
   Genes: W91_0262

6. 3-sulfino-L-alanine:2-oxoglutarate aminotransferase, EC 2.6.1.-, 2.6.1.1
   2-oxoglutarate + 3-sulfino-L-alanine <=> 3-sulfinyl-pyruvate + L-glutamate  (intracellular)
   Genes: W91_0262

7. L-Cysteine:2-oxoglutarate aminotransferase, EC 2.6.1.1, 2.6.1.3
   2-oxoglutarate + L-cysteine zwitterion <=> 3-mercaptopyruvate + L-glutamate  (intracellular)
   Genes: W91_0262

8. L-cysteine:2-oxoglutarate aminotransferase, EC 2.6.1.1
   2-oxoglutarate + L-cysteine zwitterion <=> 3-mercaptopyruvate + glutamate(1-)  (intracellular)
   Genes: W91_0262

9. 3-Mercaptolactate:NAD+ oxidoreductase, EC 1.1.1.27
   H(+) + NADH(2-) + 3-mercaptopyruvate <=> NAD(+) + 3-Mercaptolactate  (intracellular)
   Genes: W91_0333 or W91_1245

10. L-Homoserine:NAD+ oxidoreductase, EC 1.1.1.3
   H(+) + NADH(2-) + L-aspartate 4-semialdehyde <=> L-homoserine zwitterion + NAD(+)  (intracellular)
   Genes: W91_1447

11. L-homoserine:NADP+ oxidoreductase, EC 1.1.1.3
   H(+) + L-aspartate 4-semialdehyde + NADPH <=> L-homoserine zwitterion + NADP(+)  (intracellular)
   Genes: W91_1447

12. Succinyl-CoA:L-homoserine O-succinyltransferase, EC 2.3.1.46
   CoA + O-succinyl-L-homoserinate(1-) <=> L-homoserine zwitterion + succinyl-CoA(5-)  (intracellular)
   Genes: W91_1469

13. L-Aspartate-4-semialdehyde:NADP+ oxidoreductase (phosphorylating), EC 1.2.1.11
   H(+) + 4-phosphonato-L-aspartic acid(2-) + NADPH <=> L-aspartate 4-semialdehyde + NADP(+) + phosphate  (intracellular)
   Genes: W91_0218

14. ATP:L-methionine S-adenosyltransferase, EC 2.5.1.6
   H2O + ATP + L-methionine zwitterion <=> diphosphate(3-) + S-adenosyl-L-methionine + phosphate  (intracellular)
   Genes: W91_0656

15. S-Adenosyl-L-methionine:DNA (cytosine-5-)-methyltransferase, EC 2.1.1.37
   H(+) + a DNA 5-methylcytosine + S-adenosyl-L-homocysteine <=> DNA-Cytosines + S-adenosyl-L-methionine  (intracellular)
   Genes: W91_0031

16. S-Adenosyl-L-methionine:L-homocysteine S-methyltransferase, EC 2.1.1.-, 2.1.1.10
   H(+) + S-adenosyl-L-homocysteine + L-methionine zwitterion <=> homocysteine zwitterion + S-adenosyl-L-methionine  (intracellular)
   Genes: W91_0907

17. S-(5-deoxy-D-ribos-5-yl)-L-homocysteine homocysteine-lyase [(4S)-4,5-dihydroxypentan-2,3-dione-forming], EC 4.4.1.21
   homocysteine zwitterion + (S)-4,5-dihydroxypentane-2,3-dione <=> S-(5-deoxy-D-ribos-5-yl)-L-homocysteine zwitterion  (intracellular)
   Genes: W91_0606

18. S-Adenosyl-L-homocysteine homocysteinylribohydrolase, EC 3.2.2.9
   adenine + S-(5-deoxy-D-ribos-5-yl)-L-homocysteine zwitterion <=> S-adenosyl-L-homocysteine + H2O  (intracellular)
   Genes: W91_0354

19. O-acetyl-L-homoserine:hydrogen sulfide S-(3-amino-3-carboxypropyl)transferase, EC 2.5.1.49, 4.2.99.10, 4.2.99.8
   O-acetyl-L-homoserine zwitterion + hydrogen sulfide <=> homocysteine zwitterion + acetate  (intracellular)
   Genes: W91_0522 or W91_1089

20. O-acetyl-L-homoserine acetate-lyase (L-homocysteine forming), EC 2.5.1.49
   H(+) + thioredoxin + trioxidosulfanidosulfate(1-) + O-acetyl-L-homoserine zwitterion <=> homocysteine zwitterion + thioredoxin disulfide + acetate + HSO(3)(-)  (intracellular)
   Genes: W91_0522 or W91_1089

21. 5-Methyltetrahydrofolate:L-homocysteine S-methyltransferase, EC 2.1.1.13, 2.1.1.14
   L-methionine zwitterion + (6S)-5,6,7,8-tetrahydrofolate <=> homocysteine zwitterion + 5-methyltetrahydrofolate(2-)  (intracellular)
   Genes: W91_0907

22. Trimethylaminoacetate:L-homosysteine S-methyltransferase, EC 2.1.1.5
   homocysteine zwitterion + betaine <=> N,N-dimethylglycine zwitterion + L-methionine zwitterion  (intracellular)
   Genes: W91_0907

23. L-Methionine:oxygen oxidoreductase (deaminating), EC 1.4.3.2
   H2O + dioxygen + L-methionine zwitterion <=> NH4(+) + hydrogen peroxide + 4-methylthio-2-oxobutanoate  (intracellular)
   Genes: W91_1303

24. L-Cystine L-Cysteine-lyase (deaminating), EC 4.4.1.1, 4.4.1.8
   H2O + L-cystine zwitterion <=> NH4(+) + pyruvate + 3-disulfanyl-L-alanine zwitterion  (intracellular)
   Genes: W91_0449 or W91_0973 or W91_1099

25. L-Cysteine hydrogen-sulfide-lyase (deaminating; pyruvate-forming), EC 4.1.99.1, 4.4.1.1, 4.4.1.8
   H2O + L-cysteine zwitterion <=> H(+) + NH4(+) + pyruvate + hydrogen sulfide  (intracellular)
   Genes: W91_0449 or W91_0973 or W91_1099

26. L-Serine hydro-lyase, EC 4.3.1.17
   2-aminoacrylic acid + H2O <=> L-serine  (intracellular)
   Genes: W91_1035

27. ATP:L-aspartate 4-phosphotransferase, EC 2.7.2.4
   ATP + L-aspartate(1-) <=> 4-phosphonato-L-aspartic acid(2-) + ADP  (intracellular)
   Genes: W91_0216 or W91_0217

28. Methylthioadenosine methylthioribohydrolase, EC 3.2.2.16, 3.2.2.9
   adenine + 5-S-methyl-5-thio-alpha-D-ribofuranose <=> 5'-S-methyl-5'-thioadenosine + H2O  (intracellular)
   Genes: W91_0354

Genes: W91_0587, W91_0216, W91_0217, W91_0218, W91_1447, W91_1303, W91_0354, W91_0449, W91_0973, W91_1099, W91_0907, W91_0656, W91_0031, W91_0606, W91_1035, W91_0262, W91_0333, W91_1245, W91_1469, W91_0522, W91_1089